autoinducer AI-2 biosynthesis II (Vibrio) in an organism or community that the file does not name
Subsystem of filtered-Reactions.tbl (DriesClose/Validation-PaRMMoSaHN), a genome-scale metabolic model of an organism or community that the file does not name. It holds 5 reactions and 2 genes.

1. S-Adenosyl-L-homocysteine homocysteinylribohydrolase, EC 3.2.2.9
   H2O + S-Adenosyl-homocysteine <-> Adenine + S-Ribosylhomocysteine  (cytosol)
   Genes: MAHDIM_10920
   KEGG R00194; MetaNetX MNXR95625

2. Methylthioadenosine methylthioribohydrolase, EC 3.2.2.9, 3.2.2.16
   H2O + 5-Methylthioadenosine <-> Adenine + 5-Methylthio-D-ribose  (cytosol)
   Genes: MAHDIM_10920
   KEGG R01401; MetaNetX MNXR101744

3. 5'-deoxyadenosine nuclosidase, EC 3.2.2.9
   H2O + 5'-Deoxyadenosine <-> Adenine + 5'-deoxyribose  (cytosol)
   Genes: MAHDIM_10920
   MetaNetX MNXR95069

4. S-(5-deoxy-D-ribos-5-yl)-L-homocysteine homocysteine-lyase, EC 4.4.1.21, 3.13.1.2
   H2O + S-Ribosylhomocysteine <-> D-Ribose + Homocysteine  (cytosol)
   Genes: MAHDIM_01955

5. S-ribosylhomocysteine lyase, EC 4.4.1.21, 3.13.1.2
   S-Ribosylhomocysteine <-> Homocysteine + 4-5-dihydroxy-2-3-pentanedione  (cytosol)
   Genes: MAHDIM_01955
   KEGG R01291; MetaNetX MNXR104026

Genes: MAHDIM_10920, MAHDIM_01955